# Biosynthesis of secondary metabolites - Limnohabitans sp. DCL3
KEGG pathway lik01110
Organism: Limnohabitans sp. DCL3 (Prokaryotes > Bacteria > Betaproteobacteria > Limnohabitans)
Derived from the reference map by orthology, which does not show that the pathway is active here.
Only part of this genome's gene assignments is listed here.
Class: Pathway map

[Ornithine-ammonia cycle (module M00978, partly present)]
(1) Ammonia <=> L-Glutamine. Reaction R00253.
(2) L-Glutamine <=> Carbamoyl phosphate. 2 ATP + L-Glutamine + HCO3- + H2O <=> 2 ADP + Orthophosphate + L-Glutamate + Carbamoyl phosphate (R00575, EC 6.3.5.5). Catalysed by carbamoyl-phosphate synthase large subunit: carB (ACHEXK_05790); carbamoyl-phosphate synthase small subunit: carA (ACHEXK_05785).
(3) Carbamoyl phosphate <=> L-Citrulline. Carbamoyl phosphate + L-Ornithine <=> Orthophosphate + L-Citrulline (R01398, EC 2.1.3.3). Catalysed by ornithine carbamoyltransferase: argF (ACHEXK_03560).
(4) L-Citrulline <=> N-(L-Arginino)succinate. ATP + L-Citrulline + L-Aspartate <=> AMP + Diphosphate + N-(L-Arginino)succinate (R01954, EC 6.3.4.5). Catalysed by argininosuccinate synthase: argG (ACHEXK_09725).
(5) N-(L-Arginino)succinate <=> L-Arginine. Reaction R01086.
(6) L-Arginine <=> CO2 + Ammonia. Reaction R13308.

[Further reactions]
* Pyruvate <=> (S)-2-Acetolactate. (S)-2-Acetolactate + CO2 <=> 2 Pyruvate (R00226, EC 2.2.1.6). Catalysed by acetolactate synthase I/III small subunit: ilvN (ACHEXK_08945).
* 2-Oxobutanoate <=> (S)-2-Aceto-2-hydroxybutanoate. Pyruvate + 2-Oxobutanoate <=> (S)-2-Aceto-2-hydroxybutanoate + CO2 (R08648, EC 2.2.1.6). Catalysed by acetolactate synthase I/III small subunit: ilvN.
* 3-(Imidazol-4-yl)-2-oxopropyl phosphate <=> L-Histidinol phosphate. L-Histidinol phosphate + 2-Oxoglutarate <=> 3-(Imidazol-4-yl)-2-oxopropyl phosphate + L-Glutamate (R03243, EC 2.6.1.9). Catalysed by histidinol-phosphate aminotransferase: hisC (ACHEXK_12290).
* L-Histidinol <=> L-Histidinal. L-Histidinol + NAD+ <=> L-Histidinal + NADH + H+ (R03012, EC 1.1.1.23). Catalysed by histidinol dehydrogenase: hisD (ACHEXK_12295).
* L-Histidinal <=> L-Histidine. L-Histidinal + H2O + NAD+ <=> L-Histidine + NADH + H+ (R01163, EC 1.1.1.23). Catalysed by histidinol dehydrogenase: hisD.
* L-Glutamate <=> L-Glutamyl-tRNA(Glu). tRNA(Glu) + L-Glutamate + ATP <=> L-Glutamyl-tRNA(Glu) + Diphosphate + AMP (R05578, EC 6.1.1.17). Catalysed by glutamyl-tRNA synthetase: gltX (ACHEXK_09680).
* L-Glutamyl-tRNA(Glu) <=> (S)-4-Amino-5-oxopentanoate. L-Glutamyl-tRNA(Glu) + NADPH + H+ <=> (S)-4-Amino-5-oxopentanoate + tRNA(Glu) + NADP+ (R04109, EC 1.2.1.70). Catalysed by glutamyl-tRNA reductase: hemA (ACHEXK_11750).
* Glycine <=> Ammonia. Glycine + Tetrahydrofolate + NAD+ <=> 5,10-Methylenetetrahydrofolate + Ammonia + CO2 + NADH + H+ (R01221, EC 1.4.1.27). Catalysed by dihydrolipoyl dehydrogenase: lpdA (ACHEXK_06380), lpdA (ACHEXK_06840).
* GTP <=> 2,5-Diamino-6-(5-phospho-D-ribosylamino)pyrimidin-4(3H)-one. GTP + 4 H2O <=> Formate + 2,5-Diamino-6-(5-phospho-D-ribosylamino)pyrimidin-4(3H)-one + 2 Orthophosphate (R00425, EC 3.5.4.25). Catalysed by 3,4-dihydroxy 2-butanone 4-phosphate synthase / GTP cyclohydrolase II: ribBA (ACHEXK_05665).
* D-Ribulose 5-phosphate <=> L-3,4-Dihydroxybutan-2-one 4-phosphate. D-Ribulose 5-phosphate <=> L-3,4-Dihydroxybutan-2-one 4-phosphate + Formate (R07281, EC 4.1.99.12). Catalysed by 3,4-dihydroxy 2-butanone 4-phosphate synthase / GTP cyclohydrolase II: ribBA.
* Anthraniloyl-CoA <=> 2-Methylquinolin-4-ol. Anthraniloyl-CoA + 2 Malonyl-CoA <=> 2-Methylquinolin-4-ol + 3 CO2 + 3 CoA (R12049, EC 2.3.1.-). Catalysed by acyl carrier protein: acpP (ACHEXK_03325).
* L-Methionine <=> S-Adenosyl-L-methionine. Orthophosphate + Diphosphate + S-Adenosyl-L-methionine <=> ATP + L-Methionine + H2O (R00177, EC 2.5.1.6). Catalysed by S-adenosylmethionine synthetase: metK (ACHEXK_09660).
* (2S,4S)-4-Hydroxy-2,3,4,5-tetrahydrodipicolinate <=> 2,3,4,5-Tetrahydrodipicolinate. 2,3,4,5-Tetrahydrodipicolinate + NAD+ + H2O <=> (2S,4S)-4-Hydroxy-2,3,4,5-tetrahydrodipicolinate + NADH + H+ (R04198, EC 1.17.1.8). Catalysed by 4-hydroxy-tetrahydrodipicolinate reductase: dapB (ACHEXK_00470).
* (2S,4S)-4-Hydroxy-2,3,4,5-tetrahydrodipicolinate <=> 2,3,4,5-Tetrahydrodipicolinate. 2,3,4,5-Tetrahydrodipicolinate + NADP+ + H2O <=> (2S,4S)-4-Hydroxy-2,3,4,5-tetrahydrodipicolinate + NADPH + H+ (R04199, EC 1.17.1.8). Catalysed by 4-hydroxy-tetrahydrodipicolinate reductase: dapB.
* 2-Dehydro-3-deoxy-D-arabino-heptonate 7-phosphate <=> 3-Dehydroquinate. 2-Dehydro-3-deoxy-D-arabino-heptonate 7-phosphate <=> 3-Dehydroquinate + Orthophosphate (R03083, EC 4.2.3.4). Catalysed by 3-dehydroquinate synthase: aroB (ACHEXK_12405).
* Citrate <=> cis-Aconitate. Citrate <=> cis-Aconitate + H2O (R01325, EC 4.2.1.3). Catalysed by aconitate hydratase 2 / 2-methylisocitrate dehydratase: acnB (ACHEXK_03500).
* cis-Aconitate <=> Isocitrate. Isocitrate <=> cis-Aconitate + H2O (R01900, EC 4.2.1.3). Catalysed by aconitate hydratase 2 / 2-methylisocitrate dehydratase: acnB.
* Isocitrate <=> Glyoxylate. Isocitrate <=> Succinate + Glyoxylate (R00479, EC 4.1.3.1). Catalysed by isocitrate/methylisocitrate lyase: aceA (ACHEXK_07200).
* Chorismate <=> Anthranilate. Chorismate + Ammonia <=> Anthranilate + Pyruvate + H2O (R00985, EC 4.1.3.27). Catalysed by anthranilate synthase component I: trpE (ACHEXK_13405).
* Chorismate <=> Anthranilate. Chorismate + L-Glutamine <=> Anthranilate + Pyruvate + L-Glutamate (R00986, EC 4.1.3.27). Catalysed by anthranilate synthase component I: trpE.
* Phenylpyruvate <=> L-Phenylalanine. L-Phenylalanine + 2-Oxoglutarate <=> Phenylpyruvate + L-Glutamate (R00694, EC 2.6.1.9). Catalysed by histidinol-phosphate aminotransferase: hisC.
* alpha-Isopropylmalate <=> 2-Isopropylmaleate. alpha-Isopropylmalate <=> 2-Isopropylmaleate + H2O (R03968, EC 4.2.1.33). Catalysed by 3-isopropylmalate/(R)-2-methylmalate dehydratase small subunit: leuD (ACHEXK_03440).
* (2R,3S)-3-Isopropylmalate <=> 2-Isopropylmaleate. (2R,3S)-3-Isopropylmalate <=> 2-Isopropylmaleate + H2O (R04001, EC 4.2.1.33). Catalysed by 3-isopropylmalate/(R)-2-methylmalate dehydratase small subunit: leuD.
* (2R,3S)-3-Isopropylmalate <=> (2S)-2-Isopropyl-3-oxosuccinate. (2R,3S)-3-Isopropylmalate + NAD+ <=> (2S)-2-Isopropyl-3-oxosuccinate + NADH + H+ (R04426, EC 1.1.1.85). Catalysed by 3-isopropylmalate dehydrogenase: leuB (ACHEXK_03435).
* L-Glutamate + L-Cysteine => gamma-L-Glutamyl-L-cysteine. ATP + L-Glutamate + L-Cysteine <=> ADP + Orthophosphate + gamma-L-Glutamyl-L-cysteine (R00894, EC 6.3.2.2). Catalysed by glutamate---cysteine ligase: gshA (ACHEXK_00505).
* Acetyl-CoA <=> Malonyl-CoA. ATP + Acetyl-CoA + HCO3- <=> ADP + Orthophosphate + Malonyl-CoA (R00742, EC 6.4.1.2). Catalysed by acetyl-CoA carboxylase, biotin carboxylase subunit: accC (ACHEXK_01715); acetyl-CoA carboxylase carboxyl transferase subunit beta: accD (ACHEXK_03400).
* Acetaldehyde <=> Acetate. Acetaldehyde + NADP+ + H2O <=> Acetate + NADPH + H+ (R00711, EC 1.2.1.-). Catalysed by aldehyde dehydrogenase: adh (ACHEXK_13685).
* Malonyl-CoA <=> Dodecanoyl-[acyl-carrier protein]. Malonyl-CoA + Acetyl-CoA <=> Dodecanoyl-[acyl-carrier protein] (R11671). Catalysed by enoyl-[acyl-carrier protein] reductase I: fabI (ACHEXK_06130).
* Pyruvate <=> Phosphoenolpyruvate. ATP + Pyruvate <=> ADP + Phosphoenolpyruvate (R00200, EC 2.7.1.40). Catalysed by pyruvate kinase: pyk (ACHEXK_00195).
* Pyruvate <=> Acetyl-CoA. Pyruvate + CoA + NAD+ <=> Acetyl-CoA + CO2 + NADH + H+ (R00209, EC 1.2.1.104). Catalysed by pyruvate dehydrogenase E1 component: aceE (ACHEXK_06850); dihydrolipoyl dehydrogenase: lpdA.
* L-Tyrosine <=> 3-(4-Hydroxyphenyl)pyruvate. L-Tyrosine + 2-Oxoglutarate <=> 3-(4-Hydroxyphenyl)pyruvate + L-Glutamate (R00734, EC 2.6.1.9). Catalysed by histidinol-phosphate aminotransferase: hisC.
* 2-Oxoglutarate <=> Succinyl-CoA. 2-Oxoglutarate + CoA + NAD+ <=> Succinyl-CoA + CO2 + NADH + H+ (R08549, EC 1.2.1.105). Catalysed by dihydrolipoyl dehydrogenase: lpdA.
* L-Glutamate <=> N-Acetyl-L-glutamate. Acetyl-CoA + L-Glutamate <=> CoA + N-Acetyl-L-glutamate (R00259, EC 2.3.1.1). Catalysed by amino-acid N-acetyltransferase: argA (ACHEXK_08530).
* N-Acetyl-L-glutamate <=> N-Acetyl-L-glutamate 5-phosphate. ATP + N-Acetyl-L-glutamate <=> ADP + N-Acetyl-L-glutamate 5-phosphate (R02649, EC 2.7.2.8). Catalysed by acetylglutamate kinase: argB (ACHEXK_01195).
* L-Serine <=> Pyruvate. L-Serine <=> Pyruvate + Ammonia (R00220, EC 4.3.1.19). Catalysed by threonine dehydratase: ilvA (ACHEXK_01435).
* 2-Phospho-D-glycerate <=> 3-Phospho-D-glycerate (R01518, EC 5.4.2.11). Catalysed by 2,3-bisphosphoglycerate-dependent phosphoglycerate mutase: gpmA (ACHEXK_11535).
* Ammonia <=> L-Glutamine. L-Glutamine + H2O <=> L-Glutamate + Ammonia (R00256, EC 6.3.5.5). Catalysed by carbamoyl-phosphate synthase large subunit: carB; carbamoyl-phosphate synthase small subunit: carA.
* L-Proline <=> (S)-1-Pyrroline-5-carboxylate. L-Proline + Quinone <=> (S)-1-Pyrroline-5-carboxylate + Hydroquinone (R01253, EC 1.5.5.2). Catalysed by RHH-type transcriptional regulator, proline utilization regulon repressor / proline dehydrogenase / delta 1-pyrroline-5-carboxylate dehydrogenase: putA (ACHEXK_15175).
* ADP <=> ATP. ATP + NDP <=> ADP + Nucleoside triphosphate (R00331, EC 2.7.4.6). Catalysed by nucleoside-diphosphate kinase: ndk (ACHEXK_06425).
* D-Glyceraldehyde 3-phosphate <=> 3-Phospho-D-glyceroyl phosphate. D-Glyceraldehyde 3-phosphate + Orthophosphate + NAD+ <=> 3-Phospho-D-glyceroyl phosphate + NADH + H+ (R01061, EC 1.2.1.12). Catalysed by glyceraldehyde 3-phosphate dehydrogenase (phosphorylating): gap (ACHEXK_11945), gap (ACHEXK_15190).
* 2-Oxoadipate <=> Glutaryl-CoA. 2-Oxoadipate + CoA + NAD+ <=> Glutaryl-CoA + CO2 + NADH + H+ (R01933, EC 1.2.1.-). Catalysed by dihydrolipoyl dehydrogenase: lpdA.
* Succinate <=> Succinyl-CoA. ATP + Succinate + CoA <=> ADP + Orthophosphate + Succinyl-CoA (R00405, EC 6.2.1.5). Catalysed by succinyl-CoA synthetase alpha subunit: sucD (ACHEXK_15085); succinyl-CoA synthetase beta subunit: sucC (ACHEXK_15090).
* L-Threonine <=> 2-Oxobutanoate. L-Threonine <=> 2-Oxobutanoate + Ammonia (R00996, EC 4.3.1.19). Catalysed by threonine dehydratase: ilvA.
* IMP <=> 1-(5'-Phosphoribosyl)-5-formamido-4-imidazolecarboxamide. IMP + H2O <=> 1-(5'-Phosphoribosyl)-5-formamido-4-imidazolecarboxamide (R01127, EC 3.5.4.10). Catalysed by phosphoribosylaminoimidazolecarboxamide formyltransferase / IMP cyclohydrolase: purH (ACHEXK_02075).
* Sulfate <=> Adenylyl sulfate. ATP + Sulfate <=> Diphosphate + Adenylyl sulfate (R00529, EC 2.7.7.4). Catalysed by sulfate adenylyltransferase subunit 2: cysD (ACHEXK_08590).
* 5'-Phosphoribosyl-N-formylglycinamide <=> 2-(Formamido)-N1-(5'-phosphoribosyl)acetamidine. ATP + 5'-Phosphoribosyl-N-formylglycinamide + L-Glutamine + H2O <=> ADP + Orthophosphate + 2-(Formamido)-N1-(5'-phosphoribosyl)acetamidine + L-Glutamate (R04463, EC 6.3.5.3). Catalysed by phosphoribosylformylglycinamidine synthase: purL (ACHEXK_06615).
* 2-(Formamido)-N1-(5'-phosphoribosyl)acetamidine <=> Aminoimidazole ribotide. ATP + 2-(Formamido)-N1-(5'-phosphoribosyl)acetamidine <=> ADP + Orthophosphate + Aminoimidazole ribotide (R04208, EC 6.3.3.1). Catalysed by phosphoribosylformylglycinamidine cyclo-ligase: purM (ACHEXK_03590).
* 1-(5'-Phosphoribosyl)-5-amino-4-imidazolecarboxamide <=> 1-(5'-Phosphoribosyl)-5-formamido-4-imidazolecarboxamide. 10-Formyltetrahydrofolate + 1-(5'-Phosphoribosyl)-5-amino-4-imidazolecarboxamide <=> Tetrahydrofolate + 1-(5'-Phosphoribosyl)-5-formamido-4-imidazolecarboxamide (R04560, EC 2.1.2.3). Catalysed by phosphoribosylaminoimidazolecarboxamide formyltransferase / IMP cyclohydrolase: purH.
* Enzyme N6-(dihydrolipoyl)lysine + NAD+ <=> Enzyme N6-(lipoyl)lysine + NADH + H+ (R07618, EC 1.8.1.4). Catalysed by dihydrolipoyl dehydrogenase: lpdA.
